EMBL GEMs Coprococcus comes ATCC 27758: Oxidative Phosphorylation
Organism: Coprococcus comes ATCC 27758
4 reactions and 4 genes.
The model file names no subsystems; reactions are grouped by the subsystem or pathway that their identifiers have in BiGG, VMH, KEGG or MetaCyc, so a group may be only a fragment of its pathway.

1. Calcium transport via ABC system (CA2abc), EC 3.6.3.8
   ATP [cytosol] + H2O [cytosol] + Calcium [extracellular space] → ADP [cytosol] + Calcium [cytosol] + H+ [cytosol] + Phosphate [cytosol]
   Genes: NQ556_RS10090 or NQ556_RS00510

2. L-Lactate dehydrogenase (ubiquinone) (L_LACD2), EC 1.1.2.3
   L-Lactate + Ubiquinone-8 → Pyruvate + Ubiquinol-8  (cytosol)
   Genes: NQ556_RS13425

3. L-Lactate dehydrogenase (menaquinone) (L_LACD3), EC 1.1.2.3
   L-Lactate + Menaquinone 8 → Menaquinol 8 + Pyruvate  (cytosol)
   Genes: NQ556_RS13425

4. Thioredoxin reductase (NADPH) (TRDR), EC 1.8.1.9
   H+ + NADPH + Oxidized thioredoxin → NADP+ + Reduced thioredoxin  (cytosol)
   Genes: trxB